Respiration in Haemophilus sputorum CCUG 13788
Subsystem of AGORA2 Haemophilus sputorum CCUG 13788, a genome-scale metabolic model of Haemophilus sputorum CCUG 13788, version 2.01. It holds 15 reactions and 4 genes.
Reactions are grouped by the subsystem they have in other AGORA2 strains.

1. ATP synthase (four protons for one ATP), periplasmatic (ATPS4pp)
   ADP [cytoplasm] + 4 H+ [periplasm] + phosphate [cytoplasm] -> ATP [cytoplasm] + H2O [cytoplasm] + 3 H+ [cytoplasm]

2. cytochrome oxidase bd (ubiquinol-8: 2 protons), periplasmatic (CYTBDpp)
   2 H+ [cytoplasm] + 0.5 O2 [cytoplasm] + Ubiquinol-8 [cytoplasm] -> H2O [cytoplasm] + 2 H+ [periplasm] + Ubiquinone-8 [cytoplasm]

3. formate dehydrogenase (quinone-8: 2 protons), periplasmatic (FDH2pp)
   Formate [cytoplasm] + 3 H+ [cytoplasm] + Ubiquinone-8 [cytoplasm] -> CO2 [cytoplasm] + 2 H+ [periplasm] + Ubiquinol-8 [cytoplasm]

4. Fe2 NAD oxidoreductase (FE2DH)
   2 Fe2+ + H+ + NAD+ <-> 2 Fe3+ + NADH  (cytoplasm)
   Genes: g.23371.CDS.582

5. flavin reductase (NAD) (FLVRx), EC 1.5.1.36, 1.5.1.41
   H+ + NADH + Riboflavin -> NAD+ + Reduced riboflavin  (cytoplasm)
   Genes: g.23371.CDS.1455

6. hydrogenase (ubiquinone-8: 2 protons), periplasmatic (HYD1pp)
   Hydrogen [cytoplasm] + 2 H+ [cytoplasm] + Ubiquinone-8 [cytoplasm] -> 2 H+ [periplasm] + Ubiquinol-8 [cytoplasm]

7. NADH dehydrogenase (ubiquinone-8 ) (NADH5), EC 1.6.5.3
   H+ + NADH + Ubiquinone-8 -> NAD+ + Ubiquinol-8  (cytoplasm)
   Genes: g.23371.CDS.1563

8. NADH dehydrogenase (demethylmenaquinone-8 & 0 protons) (NADH9), EC 1.6.5.3
   2-Demethylmenaquinone 8 + H+ + NADH -> 2-Demethylmenaquinol 8 + NAD+  (cytoplasm)
   Genes: g.23371.CDS.1563

9. Respiratory nitrate reductase, periplasmic (Ubiquinol), periplasmatic (NO3rPuqpp)
   Nitrate [periplasm] + Ubiquinol-8 [cytoplasm] -> H2O [periplasm] + Nitrite [periplasm] + Ubiquinone-8 [cytoplasm]

10. Ammonia-forming cytochrome c nitrite reductase, periplasmic (Menaquinol), periplasmatic (NO2rPmqpp)
   2 H+ [periplasm] + 3 Menaquinol 8 [cytoplasm] + Nitrite [periplasm] -> 2 H2O [periplasm] + 3 Menaquinone 8 [cytoplasm] + Ammonium [periplasm]

11. NADH dehydrogenase (menaquinone-8 & 0 protons) (NADH10), EC 1.6.5.3
   H+ + Menaquinone 8 + NADH -> Menaquinol 8 + NAD+  (cytoplasm)
   Genes: g.23371.CDS.1563

12. cytochrome oxidase bd (menaquinol-8: 2 protons), periplasmatic (CYTBD2pp)
   2 H+ [cytoplasm] + Menaquinol 8 [cytoplasm] + 0.5 O2 [cytoplasm] -> H2O [cytoplasm] + 2 H+ [periplasm] + Menaquinone 8 [cytoplasm]

13. Respiratory nitrate reductase, periplasmic (Menaquinol), periplasmatic (NO3rPmqpp)
   Menaquinol 8 [cytoplasm] + Nitrate [periplasm] -> H2O [periplasm] + Menaquinone 8 [cytoplasm] + Nitrite [periplasm]

14. Ammonia-forming cytochrome c nitrite reductase, periplasmic (Ubiquinol), periplasmatic (NO2rPuqpp)
   2 H+ [periplasm] + Nitrite [periplasm] + 3 Ubiquinol-8 [cytoplasm] -> 2 H2O [periplasm] + Ammonium [periplasm] + 3 Ubiquinone-8 [cytoplasm]

15. Cytochrome c nitrite reductase (NTRIR5), EC 1.7.2.2
   6 Ferricytochrome c + 2 H2O + Ammonium <-> 6 Ferrocytochrome C + 8 H+ + Nitrite  (cytoplasm)
   Genes: g.23371.CDS.1707